A KEGG organism pathway
Organism: Yersinia pseudotuberculosis 1 (Prokaryotes > Bacteria > Enterobacteria > Yersinia) (part 9 of 9)
The steps and any description are KEGG's general ones. This genome's genes are matched to them by orthology.

## Further reactions
  O-Acetyl-L-homoserine <=> L-Homoserine. Acetyl-CoA + L-Homoserine <=> CoA + O-Acetyl-L-homoserine (R01776, EC 2.3.1.31). Catalysed by homoserine O-succinyltransferase/O-acetyltransferase: metA.
  O-Acetyl-L-homoserine <=> L-Homocysteine. O-Acetyl-L-homoserine + Thiosulfate + Thioredoxin + H+ <=> L-Homocysteine + Sulfite + Thioredoxin disulfide + Acetate (R02026). Catalysed by cystathionine gamma-synthase: metB.
  Mannitol <=> D-Mannitol 1-phosphate. D-Mannitol 1-phosphate + H2O <=> Mannitol + Orthophosphate (R02167, EC 3.1.3.22). Catalysed by mannitol-1-/sugar-/sorbitol-6-phosphatase: BZ23_2173; mannitol-1-/sugar-/sorbitol-6-/2-deoxyglucose-6-phosphatase: yniC (BZ23_1926).
  D-Mannitol 1-phosphate <=> D-Fructose 6-phosphate. D-Mannitol 1-phosphate + NAD+ <=> D-Fructose 6-phosphate + NADH + H+ (R00758, EC 1.1.1.17). Catalysed by mannitol-1-phosphate 5-dehydrogenase: mtlD (BZ23_3551).
  Arachidonate <=> Phosphatidylcholine. Phosphatidylcholine + H2O <=> 1-Acyl-sn-glycero-3-phosphocholine + Arachidonate (R01317, EC 3.1.1.4). Catalysed by phospholipase A1/A2: pldA.
  Nicotinamide-beta-riboside <=> Nicotinamide. Nicotinamide-beta-riboside + Orthophosphate <=> Nicotinamide + alpha-D-Ribose 1-phosphate (R02294, EC 2.4.2.1). Catalysed by purine-nucleoside phosphorylase: xapA; purine-nucleoside phosphorylase: deoD.
  Nicotinamide-beta-riboside <=> Nicotinamide D-ribonucleotide. Nicotinamide D-ribonucleotide + H2O <=> Nicotinamide-beta-riboside + Orthophosphate (R02323, EC 3.1.3.5). Catalysed by 5'-nucleotidase: BZ23_650; 5'/3'-nucleotidase: surE; 5'-nucleotidase / UDP-sugar diphosphatase: BZ23_539.
  Nicotinamide D-ribonucleotide <=> NAD+. NAD+ + H2O <=> AMP + Nicotinamide D-ribonucleotide (R00103, EC 3.6.1.22, 3.6.1.9). Catalysed by NAD+ diphosphatase: BZ23_3931; nucleoside triphosphate diphosphatase: mazG.
  Nicotinamide D-ribonucleotide <=> NAD+. ATP + Nicotinamide D-ribonucleotide <=> Diphosphate + NAD+ (R00137, EC 2.7.7.1, 2.7.7.18). Catalysed by nicotinate-nucleotide adenylyltransferase: nadD; HTH-type transcriptional regulator, transcriptional repressor of NAD biosynthesis genes: nadR.
  Nicotinamide D-ribonucleotide <=> Nicotinate D-ribonucleotide. Nicotinamide D-ribonucleotide + H2O <=> Nicotinate D-ribonucleotide + Ammonia (R02322, EC 3.5.1.42). Catalysed by nicotinamide-nucleotide amidase: ygaD (BZ23_297).
  Nicotinamide-beta-riboside <=> Nicotinamide D-ribonucleotide. ATP + Nicotinamide-beta-riboside <=> ADP + Nicotinamide D-ribonucleotide (R02324, EC 2.7.1.22). Catalysed by HTH-type transcriptional regulator, transcriptional repressor of NAD biosynthesis genes: nadR.
  L-Rhamnose <=> L-Rhamnulose (R02437, EC 5.3.1.14). Catalysed by L-rhamnose isomerase: rhaA (BZ23_4024).
  L-Rhamnulose <=> L-Rhamnulose 1-phosphate. ATP + L-Rhamnulose <=> ADP + L-Rhamnulose 1-phosphate (R03014, EC 2.7.1.5). Catalysed by rhamnulokinase: rhaB.
  L-Rhamnulose 1-phosphate <=> Glycerone phosphate. L-Rhamnulose 1-phosphate <=> Glycerone phosphate + (S)-Lactaldehyde (R02263, EC 4.1.2.19). Catalysed by rhamnulose-1-phosphate aldolase: rhaD.
  2,4-Diketo-3-deoxy-L-fuconate <=> (S)-Lactate. 2,4-Diketo-3-deoxy-L-fuconate + H2O <=> (S)-Lactate + Pyruvate (R10691, EC 3.7.1.26). Catalysed by 2,4-didehydro-3-deoxy-L-rhamnonate hydrolase: BZ23_1194.
  Deoxycytidine <=> Deoxyuridine. Deoxycytidine + H2O <=> Deoxyuridine + Ammonia (R02485, EC 3.5.4.5). Catalysed by cytidine deaminase: cdd.
  Deoxyuridine <=> dUMP. ATP + Deoxyuridine <=> ADP + dUMP (R02099, EC 2.7.1.21). Catalysed by thymidine kinase: BZ23_1667.
  Deoxyuridine <=> dUMP. dUMP + H2O <=> Deoxyuridine + Orthophosphate (R02102, EC 3.1.3.5, 3.1.3.89, 3.1.3.-). Catalysed by 5'-nucleotidase: BZ23_650; 5'/3'-nucleotidase: surE; 5'-nucleotidase: BZ23_673; 5'-deoxynucleotidase: BZ23_2170; pyrimidine 5'-nucleotidase: BZ23_1786; 5'-nucleotidase / UDP-sugar diphosphatase: BZ23_539.
  Deoxyuridine <=> Uracil. Deoxyuridine + Orthophosphate <=> Uracil + 2-Deoxy-D-ribose 1-phosphate (R02484, EC 2.4.2.3, 2.4.2.4, 2.4.2.1). Catalysed by uridine phosphorylase: udp; thymidine phosphorylase: deoA; purine-nucleoside phosphorylase: xapA; purine-nucleoside phosphorylase: deoD.
  (R)-S-Lactoylglutathione <=> Methylglyoxal. (R)-S-Lactoylglutathione <=> Glutathione + Methylglyoxal (R02530, EC 4.4.1.5). Catalysed by lactoylglutathione lyase: gloA (BZ23_1864).
  Mannitol <=> D-Mannitol 1-phosphate. Protein N(pi)-phospho-L-histidine + Mannitol <=> Protein histidine + D-Mannitol 1-phosphate (R02704, EC 2.7.1.197). Catalysed by mannitol PTS system EIICBA or EIICB component: mtlA (BZ23_3552).
  beta-D-Fructose 6-phosphate <=> alpha-D-Glucose 6-phosphate. alpha-D-Glucose 6-phosphate <=> beta-D-Fructose 6-phosphate (R02740, EC 5.3.1.9). Catalysed by glucose-6-phosphate isomerase: pgi.
  2-Deoxy-D-ribose 1-phosphate <=> 2-Deoxy-D-ribose 5-phosphate (R02749, EC 5.4.2.7). Catalysed by phosphopentomutase: deoB.
  2-Deoxy-D-ribose 5-phosphate <=> D-Glyceraldehyde 3-phosphate. 2-Deoxy-D-ribose 5-phosphate <=> D-Glyceraldehyde 3-phosphate + Acetaldehyde (R01066, EC 4.1.2.4). Catalysed by deoxyribose-phosphate aldolase: deoC (BZ23_3207), deoC (BZ23_56), deoC (BZ23_964).
  2-Deoxy-D-ribose 5-phosphate <=> Deoxyribose. 2-Deoxy-D-ribose 5-phosphate + ADP <=> Deoxyribose + ATP (R02750, EC 2.7.1.15). Catalysed by ribokinase: BZ23_3208, rbsK.
  3-Oxoacyl-[acyl-carrier protein] <=> (3R)-3-Hydroxyacyl-[acyl-carrier protein]. (3R)-3-Hydroxyacyl-[acyl-carrier protein] + NADP+ <=> 3-Oxoacyl-[acyl-carrier protein] + NADPH + H+ (R02767, EC 1.1.1.100). Catalysed by 3-oxoacyl-[acyl-carrier protein] reductase: BZ23_1089, fabG.
  (3R)-3-Hydroxyacyl-[acyl-carrier protein] <=> trans-2,3-Dehydroacyl-[acyl-carrier protein]. (3R)-3-Hydroxyacyl-[acyl-carrier protein] <=> trans-2,3-Dehydroacyl-[acyl-carrier protein] + H2O (R10208, EC 4.2.1.59). Catalysed by 3-hydroxyacyl-[acyl-carrier protein] dehydratase / trans-2-decenoyl-[acyl-carrier protein] isomerase: fabA; 3-hydroxyacyl-[acyl-carrier-protein] dehydratase: BZ23_1087, fabZ.
  UDP-N-acetylmuramoyl-L-alanine <=> UDP-N-acetylmuramoyl-L-alanyl-D-glutamate. ATP + UDP-N-acetylmuramoyl-L-alanine + D-Glutamate <=> ADP + Orthophosphate + UDP-N-acetylmuramoyl-L-alanyl-D-glutamate (R02783, EC 6.3.2.9). Catalysed by UDP-N-acetylmuramoylalanine--D-glutamate ligase: murD (BZ23_163).
  UDP-N-acetylmuramoyl-L-alanyl-gamma-D-glutamyl-L-lysine <=> UDPMurNAc(oyl-L-Ala-D-gamma-Glu-L-Lys-D-Ala-D-Ala). ATP + UDP-N-acetylmuramoyl-L-alanyl-gamma-D-glutamyl-L-lysine + D-Alanyl-D-alanine <=> ADP + Orthophosphate + UDPMurNAc(oyl-L-Ala-D-gamma-Glu-L-Lys-D-Ala-D-Ala) (R04573, EC 6.3.2.10). Catalysed by UDP-N-acetylmuramoyl-tripeptide--D-alanyl-D-alanine ligase: murF.
  UDPMurNAc(oyl-L-Ala-D-gamma-Glu-L-Lys-D-Ala-D-Ala) <=> MurAc(oyl-L-Ala-D-gamma-Glu-L-Lys-D-Ala-D-Ala)-diphospho-undecaprenol. UDPMurNAc(oyl-L-Ala-D-gamma-Glu-L-Lys-D-Ala-D-Ala) + di-trans,poly-cis-Undecaprenyl phosphate <=> UMP + MurAc(oyl-L-Ala-D-gamma-Glu-L-Lys-D-Ala-D-Ala)-diphospho-undecaprenol (R05629, EC 2.7.8.13). Catalysed by phospho-N-acetylmuramoyl-pentapeptide-transferase: mraY.
  MurAc(oyl-L-Ala-D-gamma-Glu-L-Lys-D-Ala-D-Ala)-diphospho-undecaprenol <=> Undecaprenyl-diphospho-N-acetylmuramoyl-(N-acetylglucosamine)-L-alanyl-gamma-D-glutamyl-L-lysyl-D-alanyl-D-alanine. MurAc(oyl-L-Ala-D-gamma-Glu-L-Lys-D-Ala-D-Ala)-diphospho-undecaprenol + UDP-N-acetyl-alpha-D-glucosamine <=> Undecaprenyl-diphospho-N-acetylmuramoyl-(N-acetylglucosamine)-L-alanyl-gamma-D-glutamyl-L-lysyl-D-alanyl-D-alanine + UDP (R05662, EC 2.4.1.227). Catalysed by UDP-N-acetylglucosamine--N-acetylmuramyl-(pentapeptide) pyrophosphoryl-undecaprenol N-acetylglucosamine transferase: murG.
  XTP <=> Xanthosine 5'-phosphate. XTP + H2O <=> Xanthosine 5'-phosphate + Diphosphate (R02720, EC 3.6.1.66). Catalysed by XTP/dITP diphosphohydrolase: rdgB.
  Pantetheine <=> Pantetheine 4'-phosphate. ATP + Pantetheine <=> ADP + Pantetheine 4'-phosphate (R02971, EC 2.7.1.33). Catalysed by type I pantothenate kinase: coaA.
  UDP-N-acetylmuramoyl-L-alanine <=> UDP-N-acetylmuramate. ATP + UDP-N-acetylmuramate + L-Alanine <=> ADP + Orthophosphate + UDP-N-acetylmuramoyl-L-alanine (R03193, EC 6.3.2.8). Catalysed by UDP-N-acetylmuramate--alanine ligase: murC (BZ23_166).
  O-Acetyl-L-homoserine <=> L-Cystathionine. O-Acetyl-L-homoserine + L-Cysteine <=> L-Cystathionine + Acetate (R03217, EC 2.5.1.48). Catalysed by cystathionine gamma-synthase: metB.
  3-Hydroxyphenylacetate <=> 3,4-Dihydroxyphenylacetate. 3-Hydroxyphenylacetate + Oxygen + NADH + H+ <=> 3,4-Dihydroxyphenylacetate + NAD+ + H2O (R03299, EC 1.14.14.9). Catalysed by 4-hydroxyphenylacetate 3-monooxygenase: hpaB; flavin reductase (NADH): hpaC.
  2-Carboxy-2,5-dihydro-5-oxofuran-2-acetate <=> 2-Oxo-2,3-dihydrofuran-5-acetate. 2-Carboxy-2,5-dihydro-5-oxofuran-2-acetate <=> 2-Oxo-2,3-dihydrofuran-5-acetate + CO2 (R03470, EC 4.1.1.44). Catalysed by 4-carboxymuconolactone decarboxylase: BZ23_1551, BZ23_3181.
  2',3'-Cyclic AMP <=> 3'-AMP. 2',3'-Cyclic AMP + H2O <=> 3'-AMP (R03537, EC 3.1.4.16). Catalysed by 2',3'-cyclic-nucleotide 2'-phosphodiesterase / 3'-nucleotidase: cpdB (BZ23_4090).
  3'-AMP <=> Adenosine. 3'-AMP + H2O <=> Adenosine + Orthophosphate (R01562, EC 3.1.3.6). Catalysed by 2',3'-cyclic-nucleotide 2'-phosphodiesterase / 3'-nucleotidase: cpdB; 5'/3'-nucleotidase: surE.
  2',3'-Cyclic UMP <=> 3'-UMP. 2',3'-Cyclic UMP + H2O <=> 3'-UMP (R03538, EC 3.1.4.16). Catalysed by 2',3'-cyclic-nucleotide 2'-phosphodiesterase / 3'-nucleotidase: cpdB.
  3'-UMP <=> Uridine. 3'-UMP + H2O <=> Uridine + Orthophosphate (R01877, EC 3.1.3.6). Catalysed by 2',3'-cyclic-nucleotide 2'-phosphodiesterase / 3'-nucleotidase: cpdB; 5'/3'-nucleotidase: surE.
  Carbamate <=> Carbamoyl phosphate. ATP + Carbamate <=> ADP + Carbamoyl phosphate (R01395, EC 6.3.5.5). Catalysed by carbamoyl-phosphate synthase large subunit: carB; carbamoyl-phosphate synthase small subunit: carA.
  D-Allose 6-phosphate <=> D-Allulose 6-phosphate (R09030, EC 5.3.1.6). Catalysed by ribose 5-phosphate isomerase B: rpiB.
  L-Selenocysteine <=> L-Alanine + Hydrogen selenide. L-Selenocysteine + Reduced acceptor <=> Hydrogen selenide + L-Alanine + Acceptor (R03599, EC 4.4.1.16). Catalysed by cysteine desulfurase / selenocysteine lyase: sufS (BZ23_1884).
  Hydrogen selenide <=> Selenophosphoric acid. ATP + Hydrogen selenide + H2O <=> AMP + Selenophosphoric acid + Orthophosphate (R03595, EC 2.7.9.3). Catalysed by selenide, water dikinase: selD (BZ23_1653).
  Selenophosphoric acid <=> L-Selenocysteinyl-tRNA(Sec). L-Seryl-tRNA(Sec) + Selenophosphoric acid <=> L-Selenocysteinyl-tRNA(Sec) + Orthophosphate (R08219, EC 2.9.1.1). Catalysed by L-seryl-tRNA(Ser) seleniumtransferase: selA (BZ23_3536).
  Linoleate <=> Phosphatidylcholine. Phosphatidylcholine + H2O <=> 1-Acyl-sn-glycero-3-phosphocholine + Linoleate (R07064, EC 3.1.1.4). Catalysed by phospholipase A1/A2: pldA.
  Glutaminyl-tRNA <=> L-Glutamine. ATP + L-Glutamine + tRNA(Gln) <=> AMP + Diphosphate + Glutaminyl-tRNA (R03652, EC 6.1.1.18). Catalysed by glutaminyl-tRNA synthetase: glnS (BZ23_655).
  2-Dehydro-3-deoxy-L-fuconate <=> L-Fuconate. L-Fuconate <=> 2-Dehydro-3-deoxy-L-fuconate + H2O (R03688, EC 4.2.1.68). Catalysed by L-fuconate dehydratase: BZ23_1195.
  Phylloquinone <=> Phylloquinol. Phylloquinone + NADH + H+ <=> Phylloquinol + NAD+ (R03816, EC 1.6.5.2). Catalysed by NAD(P)H dehydrogenase (quinone): wrbA; NAD(P)H dehydrogenase (quinone): BZ23_2001.
  2',3'-Cyclic CMP <=> 3'-CMP. 2',3'-Cyclic CMP + H2O <=> 3'-CMP (R03929, EC 3.1.4.16). Catalysed by 2',3'-cyclic-nucleotide 2'-phosphodiesterase / 3'-nucleotidase: cpdB.
  3'-CMP <=> Cytidine. 3'-CMP + H2O <=> Cytidine + Orthophosphate (R02370, EC 3.1.3.6). Catalysed by 2',3'-cyclic-nucleotide 2'-phosphodiesterase / 3'-nucleotidase: cpdB; 5'/3'-nucleotidase: surE.
  3-Hydroxyisovaleryl-CoA <=> 3-Methylcrotonyl-CoA. 3-Hydroxyisovaleryl-CoA <=> 3-Methylcrotonyl-CoA + H2O (R04137, EC 4.2.1.17). Catalysed by 3-hydroxyacyl-CoA dehydrogenase / enoyl-CoA hydratase / 3-hydroxybutyryl-CoA epimerase: fadJ; 3-hydroxyacyl-CoA dehydrogenase / enoyl-CoA hydratase / 3-hydroxybutyryl-CoA epimerase / enoyl-CoA isomerase: fadB.
  Globoside <=> alpha-D-Galactosyl-(1->4)-beta-D-galactosyl-(1->4)-beta-D-glucosyl-(1<->1)-ceramide. alpha-D-Galactosyl-(1->4)-beta-D-galactosyl-(1->4)-beta-D-glucosyl-(1<->1)-ceramide + N-Acetyl-D-galactosamine <=> Globoside + H2O (R04184, EC 3.2.1.52). Catalysed by hexosaminidase: chb.
  alpha-D-Galactosyl-(1->4)-beta-D-galactosyl-(1->4)-beta-D-glucosyl-(1<->1)-ceramide <=> Lactosylceramide. alpha-D-Galactosyl-(1->4)-beta-D-galactosyl-(1->4)-beta-D-glucosyl-(1<->1)-ceramide + H2O <=> D-Galactose + Lactosylceramide (R03618, EC 3.2.1.22). Catalysed by alpha-galactosidase: rafA.
  (2S,3S)-3-Hydroxy-2-methylbutanoyl-CoA <=> 2-Methylacetoacetyl-CoA. (2S,3S)-3-Hydroxy-2-methylbutanoyl-CoA + NAD+ <=> 2-Methylacetoacetyl-CoA + NADH + H+ (R04203, EC 1.1.1.35). Catalysed by 3-hydroxyacyl-CoA dehydrogenase / enoyl-CoA hydratase / 3-hydroxybutyryl-CoA epimerase: fadJ; 3-hydroxyacyl-CoA dehydrogenase / enoyl-CoA hydratase / 3-hydroxybutyryl-CoA epimerase / enoyl-CoA isomerase: fadB.
  (2S,3S)-3-Hydroxy-2-methylbutanoyl-CoA <=> 2-Methylbut-2-enoyl-CoA. (2S,3S)-3-Hydroxy-2-methylbutanoyl-CoA <=> 2-Methylbut-2-enoyl-CoA + H2O (R04204, EC 4.2.1.17). Catalysed by 3-hydroxyacyl-CoA dehydrogenase / enoyl-CoA hydratase / 3-hydroxybutyryl-CoA epimerase: fadJ; 3-hydroxyacyl-CoA dehydrogenase / enoyl-CoA hydratase / 3-hydroxybutyryl-CoA epimerase / enoyl-CoA isomerase: fadB.
  4-Carboxy-4-hydroxy-2-oxoadipate <=> (1E)-4-Oxobut-1-ene-1,2,4-tricarboxylate. 4-Carboxy-4-hydroxy-2-oxoadipate <=> (1E)-4-Oxobut-1-ene-1,2,4-tricarboxylate + H2O (R04478, EC 4.2.1.83). Catalysed by 4-oxalomesaconate hydratase: BZ23_3695.
  N-Acetyl-D-galactosaminyl-(N-acetylneuraminyl)-D-galactosyl-D-glucosylceramide <=> GM3. N-Acetyl-D-galactosaminyl-(N-acetylneuraminyl)-D-galactosyl-D-glucosylceramide + H2O <=> GM3 + N-Acetyl-D-galactosamine (R04586, EC 3.2.1.52). Catalysed by hexosaminidase: chb.
  5-Hydroxykynurenamine <=> 5-Hydroxykynurenine. 5-Hydroxykynurenamine + CO2 <=> 5-Hydroxykynurenine (R04909, EC 4.1.1.28). Catalysed by aromatic-L-amino-acid/L-tryptophan decarboxylase: BZ23_833.
  L-Selenocysteine <=> L-Selenocystathionine. O-Phosphorylhomoserine + L-Selenocysteine <=> L-Selenocystathionine + Orthophosphate (R04944, EC 2.5.1.48). Catalysed by cystathionine gamma-synthase: metB.
  L-Selenocystathionine <=> Selenohomocysteine. L-Selenocystathionine + H2O <=> Selenohomocysteine + Ammonia + Pyruvate (R04941, EC 4.4.1.13). Catalysed by cysteine-S-conjugate beta-lyase: metC; cysteine-S-conjugate beta-lyase: BZ23_1768, BZ23_2315.
  Selenohomocysteine <=> L-Selenomethionine. Selenohomocysteine + 5-Methyltetrahydropteroyltri-L-glutamate <=> L-Selenomethionine + Tetrahydropteroyltri-L-glutamate (R09365, EC 2.1.1.13, 2.1.1.14). Catalysed by 5-methyltetrahydrofolate--homocysteine methyltransferase: metH; 5-methyltetrahydropteroyltriglutamate--homocysteine methyltransferase: metE.
  L-Selenomethionine <=> Selenomethionyl-tRNA(Met). ATP + L-Selenomethionine + tRNA(Met) <=> AMP + Diphosphate + Selenomethionyl-tRNA(Met) (R04773, EC 6.1.1.10). Catalysed by methionyl-tRNA synthetase: metG (BZ23_1151).
  L-Selenocysteine <=> L-Selenocystathionine. O-Succinyl-L-homoserine + L-Selenocysteine <=> L-Selenocystathionine + Succinate (R04946, EC 2.5.1.48). Catalysed by cystathionine gamma-synthase: metB.
  GA2 <=> Lactosylceramide. GA2 + H2O <=> Lactosylceramide + N-Acetyl-D-galactosamine (R03492, EC 3.2.1.52). Catalysed by hexosaminidase: chb.
  2',3'-Cyclic GMP <=> Guanosine 3'-phosphate. 2',3'-Cyclic GMP + H2O <=> Guanosine 3'-phosphate (R05135, EC 3.1.4.16). Catalysed by 2',3'-cyclic-nucleotide 2'-phosphodiesterase / 3'-nucleotidase: cpdB.
  Guanosine 3'-phosphate <=> Guanosine. Guanosine 3'-phosphate + H2O <=> Guanosine + Orthophosphate (R02148, EC 3.1.3.6). Catalysed by 2',3'-cyclic-nucleotide 2'-phosphodiesterase / 3'-nucleotidase: cpdB; 5'/3'-nucleotidase: surE.
  trans-3-Chloroallyl aldehyde <=> trans-3-Chloro-2-propene-1-ol. trans-3-Chloro-2-propene-1-ol + NAD+ <=> trans-3-Chloroallyl aldehyde + NADH + H+ (R05233, EC 1.1.1.1). Catalysed by S-(hydroxymethyl)glutathione dehydrogenase / alcohol dehydrogenase: BZ23_1134; acetaldehyde dehydrogenase / alcohol dehydrogenase: adhE; alcohol dehydrogenase: fucO.
  cis-3-Chloroallyl aldehyde <=> cis-3-Chloro-2-propene-1-ol. cis-3-Chloro-2-propene-1-ol + NAD+ <=> cis-3-Chloroallyl aldehyde + NADH + H+ (R05234, EC 1.1.1.1). Catalysed by S-(hydroxymethyl)glutathione dehydrogenase / alcohol dehydrogenase: BZ23_1134; acetaldehyde dehydrogenase / alcohol dehydrogenase: adhE; alcohol dehydrogenase: fucO.
  cis-2-Chloro-4-carboxymethylenebut-2-en-1,4-olide <=> 2-Chloromaleylacetate. cis-2-Chloro-4-carboxymethylenebut-2-en-1,4-olide + H2O <=> 2-Chloromaleylacetate (R05511, EC 3.1.1.45). Catalysed by carboxymethylenebutenolidase: BZ23_3877.
  D-Arabitol <=> D-Xylulose. D-Arabitol + NAD+ <=> D-Xylulose + NADH + H+ (R05604, EC 1.1.1.11). Catalysed by D-arabinitol 4-dehydrogenase: BZ23_1811.
  Reduced riboflavin <=> Riboflavin. Reduced riboflavin + NADP+ <=> Riboflavin + NADPH + H+ (R05707, EC 1.5.1.41). Catalysed by NAD(P)H-flavin reductase: fre.
  L-Allothreonine <=> Glycine. L-Allothreonine <=> Glycine + Acetaldehyde (R06171, EC 4.1.2.48). Catalysed by threonine aldolase: ltaE.
  (R,R)-Tartaric acid <=> 2-Hydroxy-3-oxosuccinate. (R,R)-Tartaric acid + NAD+ <=> 2-Hydroxy-3-oxosuccinate + NADH + H+ (R06180, EC 1.1.1.93). Catalysed by tartrate dehydrogenase/decarboxylase / D-malate dehydrogenase: BZ23_2113.
  1-(1-Alkenyl)-sn-glycero-3-phosphoethanolamine <=> O-1-Alk-1-enyl-2-acyl-sn-glycero-3-phosphoethanolamine. O-1-Alk-1-enyl-2-acyl-sn-glycero-3-phosphoethanolamine + H2O <=> 1-(1-Alkenyl)-sn-glycero-3-phosphoethanolamine + Carboxylate (R07379, EC 3.1.1.4). Catalysed by phospholipase A1/A2: pldA.
  (R)-Lipoate <=> Lipoyl-AMP. ATP + (R)-Lipoate <=> Diphosphate + Lipoyl-AMP (R07770, EC 6.3.1.20). Catalysed by lipoate---protein ligase: lplA.
  4-Fluoromuconolactone <=> 2-Maleylacetate. 4-Fluoromuconolactone + H2O <=> 2-Maleylacetate + Hydrofluoric acid (R08121, EC 3.1.1.45). Catalysed by carboxymethylenebutenolidase: BZ23_3877.
  N-Acetyl-D-galactosamine <=> N-Acetyl-D-galactosamine 6-phosphate. N-Acetyl-D-galactosamine + Protein N(pi)-phospho-L-histidine <=> N-Acetyl-D-galactosamine 6-phosphate + Protein histidine (R08366, EC 2.7.1.-). Catalysed by N-acetylgalactosamine PTS system EIIA component: BZ23_2677; N-acetylgalactosamine PTS system EIIB component: BZ23_2674; N-acetylgalactosamine PTS system EIIC component: BZ23_2675; N-acetylgalactosamine PTS system EIID component: BZ23_2676.
  N-Acetyl-D-galactosamine 6-phosphate <=> D-Galactosamine 6-phosphate. N-Acetyl-D-galactosamine 6-phosphate + H2O <=> D-Galactosamine 6-phosphate + Acetate (R05168, EC 3.5.1.-). Catalysed by N-acetylgalactosamine-6-phosphate deacetylase: nagA (BZ23_2678).
  D-Galactosamine <=> D-Galactosamine 6-phosphate. D-Galactosamine + Protein N(pi)-phospho-L-histidine <=> D-Galactosamine 6-phosphate + Protein histidine (R08367, EC 2.7.1.-). Catalysed by N-acetylgalactosamine PTS system EIIA component: BZ23_2677.
  FADH2 <=> FAD. FADH2 + NAD+ <=> FAD + NADH + H+ (R09748, EC 1.5.1.36). Catalysed by flavin reductase (NADH): hpaC.
  Reduced riboflavin <=> Riboflavin. Reduced riboflavin + NAD+ <=> Riboflavin + NADH + H+ (R09750, EC 1.5.1.36, 1.5.1.41). Catalysed by flavin reductase (NADH): hpaC; NAD(P)H-flavin reductase: fre.
  1D-chiro-Inositol <=> 1-Keto-D-chiro-inositol. 1D-chiro-Inositol + NAD+ <=> 1-Keto-D-chiro-inositol + NADH + H+ (R09951, EC 1.1.1.369). Catalysed by myo-inositol 2-dehydrogenase / D-chiro-inositol 1-dehydrogenase: iolG.
  Linamarin <=> Acetone cyanohydrin. Linamarin + H2O <=> Acetone cyanohydrin + beta-D-Glucose (R10040, EC 3.2.1.21). Catalysed by beta-glucosidase: BZ23_3038, bglB.
  Biotin sulfoxide <=> Biotin. Biotin sulfoxide + NADPH + H+ <=> Biotin + NADP+ + H2O (R10127, EC 1.-.-.-). Catalysed by biotin/methionine sulfoxide reductase: BZ23_2640.
  2-Dehydro-3-deoxy-L-fuconate <=> 2,4-Diketo-3-deoxy-L-fuconate. 2-Dehydro-3-deoxy-L-fuconate + NAD+ <=> 2,4-Diketo-3-deoxy-L-fuconate + NADH + H+ (R10690, EC 1.1.1.434). Catalysed by 2-dehydro-3-deoxy-L-fuconate 4-dehydrogenase: BZ23_1193.
  L-Allothreonine <=> L-2-Amino-3-oxobutanoic acid. L-Allothreonine + NADP+ <=> L-2-Amino-3-oxobutanoic acid + NADPH + H+ (R10851, EC 1.1.1.381). Catalysed by 3-hydroxy acid dehydrogenase / malonic semialdehyde reductase: ydfG.
  (S)-2-Aminobutanoate <=> 2-Oxobutanoate. (S)-2-Aminobutanoate + 2-Oxoglutarate <=> 2-Oxobutanoate + L-Glutamate (R10991, EC 2.6.1.42). Catalysed by branched-chain amino acid aminotransferase: ilvE.
  (S)-2-Aminobutanoate <=> gamma-L-Glutamyl-L-2-aminobutyrate. ATP + L-Glutamate + (S)-2-Aminobutanoate <=> ADP + Orthophosphate + gamma-L-Glutamyl-L-2-aminobutyrate (R10993, EC 6.3.2.2). Catalysed by glutamate---cysteine ligase: gshA.
  gamma-L-Glutamyl-L-2-aminobutyrate <=> Ophthalmate. ATP + gamma-L-Glutamyl-L-2-aminobutyrate + Glycine <=> ADP + Orthophosphate + Ophthalmate (R10994, EC 6.3.2.3). Catalysed by glutathione synthase: gshB.
  (R)-Lipoate <=> Enzyme N6-(lipoyl)lysine. ATP + (R)-Lipoate + [Lipoyl-carrier protein]-L-lysine <=> Protein N6-(lipoyl)lysine + AMP + Diphosphate (R11143, EC 6.3.1.20). Catalysed by lipoate---protein ligase: lplA.
  H. pylori KDO2-lipid IVA <=> Stearoyl-KDO2-lipid IVA. Octadecanoyl-[acyl-carrier protein] + H. pylori KDO2-lipid IVA <=> Stearoyl-KDO2-lipid IVA + Acyl-carrier protein (R12193, EC 2.3.1.-). Catalysed by Kdo2-lipid IVA lauroyltransferase/acyltransferase: lpxL.
  Acyl-[acyl-carrier protein] <=> Acyl phosphate. Acyl-[acyl-carrier protein] + Orthophosphate <=> Acyl phosphate + Acyl-carrier protein (R12240, EC 2.3.1.274). Catalysed by phosphate acyltransferase: plsX (BZ23_2054).
  (R)-Lipoate <=> Lipoylprotein. ATP + (R)-Lipoate + Glycine cleavage system H <=> Lipoylprotein + AMP + Diphosphate (R12433, EC 6.3.1.20). Catalysed by lipoate---protein ligase: lplA.
  Dihydrolipoate <=> Dihydrolipoyl-AMP. ATP + Dihydrolipoate <=> Dihydrolipoyl-AMP + Diphosphate (R12434). Catalysed by lipoate---protein ligase: lplA.
  Daidzin <=> Daidzein. Daidzin + H2O <=> Daidzein + beta-D-Glucose (R13051, EC 3.2.1.21). Catalysed by beta-glucosidase: BZ23_3038, bglB.
  Acyl-[acyl-carrier protein] + Malonyl-[acyl-carrier protein] <=> 3-Oxoacyl-[acyl-carrier protein] + CO2 + Acyl-carrier protein (R02768, EC 2.3.1.179, 2.3.1.41). Catalysed by 3-oxoacyl-[acyl-carrier-protein] synthase I: BZ23_1088, fabB; 3-oxoacyl-[acyl-carrier-protein] synthase II: fabF.

## Other genes on the map
  BZ23_739: cyd operon protein YbgT [K00424; EC 7.1.1.7]
  atpB (BZ23_3609): ATP synthase F0, A subunit [K02108]
  atpF (BZ23_3607): ATP synthase F0, B subunit [K02109]
  atpE (BZ23_3608): ATP synthase F0, C subunit [K02110]
  atpA (BZ23_3605): ATP synthase F1, alpha subunit [K02111; EC 7.1.2.2, 7.2.2.1]
  atpD (BZ23_3603): ATP synthase F1, beta subunit [K02112; EC 7.1.2.2, 7.2.2.1]
  atpH (BZ23_3606): ATP synthase F1, delta subunit [K02113]
  atpC (BZ23_3602): ATP synthase F1, epsilon subunit [K02114]
  atpG (BZ23_3604): ATP synthase F1, gamma subunit [K02115]
  cyoC (BZ23_470): cytochrome o ubiquinol oxidase, subunit III [K02299]
  cyoD (BZ23_469): cytochrome o ubiquinol oxidase subunit IV [K02300]
  nagB (BZ23_653): glucosamine-6-phosphate deaminase [K02564; EC 3.5.99.6]
  waaC (BZ23_3669): lipopolysaccharide heptosyltransferase I [K02841; EC 2.4.99.23]
  waaF (BZ23_3670): lipopolysaccharide heptosyltransferase II [K02843; EC 2.4.99.24]
  rfaQ (BZ23_35): putative lipopolysaccharide heptosyltransferase III [K02849; EC 2.4.99.25]
  ftsI (BZ23_159): peptidoglycan synthase ftsI [K03587; EC 3.4.16.4]
  mtgA (BZ23_3093): monofunctional biosynthetic peptidoglycan transglycosylase [K03814; EC 2.4.99.28]
  ndh (BZ23_2025): NADH dehydrogenase [K03885; EC 1.6.5.9]
  mrcB (BZ23_215): penicillin-binding protein 1B [K05365; EC 2.4.99.28, 3.4.16.4]
  BZ23_3376: penicillin-binding, 1A family protein [K05366; EC 2.4.99.28, 3.4.16.4]
  pbpC (BZ23_594): penicillin-binding protein 1C [K05367; EC 2.4.99.28]
  mrdA (BZ23_625): penicillin-binding protein 2 [K05515; EC 3.4.16.4]
  dacA (BZ23_622): D-alanyl-D-alanine carboxypeptidase dacA [K07258; EC 3.4.16.4]
  dacC (BZ23_960): D-alanyl-D-alanine carboxypeptidase dacC [K07258; EC 3.4.16.4]
  dacB (BZ23_4114): D-alanyl-D-alanine carboxypeptidase/D-alanyl-D-alanine-endopeptidase [K07259; EC 3.4.16.4, 3.4.21.-]
  BZ23_4142: hypothetical protein [K24843]
  BZ23_1626: fumarylacetoacetate (FAA) hydrolase family protein [K29029; EC 5.3.2.2]

The pathway described above: Metabolic pathways - Yersinia pseudotuberculosis 1
KEGG pathway ypc01100

## Modules complete in this genome
  Valine/isoleucine biosynthesis, pyruvate => valine / 2-oxobutanoate => isoleucine (M00019)
  Serine biosynthesis, glycerate-3P => serine (M00020)
  Cysteine biosynthesis, serine => cysteine (M00021)
  Shikimate pathway, phosphoenolpyruvate + erythrose-4P => chorismate (M00022)
  Tryptophan biosynthesis, chorismate => tryptophan (M00023)
  Phenylalanine biosynthesis, chorismate => phenylpyruvate => phenylalanine (M00024)
  Tyrosine biosynthesis, chorismate => HPP => tyrosine (M00025)
  Riboflavin biosynthesis, plants and bacteria, GTP => riboflavin/FMN/FAD (M00125)
  Tetrahydrofolate biosynthesis, GTP => THF (M00126)
  Fumarate reductase, prokaryotes (M00150)
  Histidine biosynthesis, PRPP => histidine (M00026)
  Ornithine biosynthesis, glutamate => ornithine (M00028)
  Thiamine biosynthesis, prokaryotes, AIR (+ DXP/tyrosine) => TMP/TPP (M00127)
  De novo purine biosynthesis, PRPP + glutamine => IMP (M00048)
  Adenine ribonucleotide biosynthesis, IMP => ADP,ATP (M00049)
  Guanine ribonucleotide biosynthesis, IMP => GDP,GTP (M00050)
  De novo pyrimidine biosynthesis, glutamine (+ PRPP) => UMP (M00051)
  Pyrimidine ribonucleotide biosynthesis, UMP => UDP/UTP,CDP/CTP (M00052)
  Deoxyribonucleotide biosynthesis, ADP/GDP/CDP/UDP => dATP/dGTP/dCTP/dUTP (M00053)
  Methionine salvage pathway (M00034)
  beta-Oxidation, acyl-CoA synthesis (M00086)
  KDO2-lipid A biosynthesis, Raetz pathway, LpxL-LpxM type (M00060)
  Glucuronate degradation, glucuronate => pyruvate + glyceraldehyde-3P (M00061)
  CMP-KDO biosynthesis, ribulose-5P => CMP-KDO (M00063)
  ADP-LDmanHep biosynthesis, sedoheptulose-7P => ADP-LDmanHep (M00064)
  Cytochrome bd ubiquinol oxidase (M00153)
  Histidine degradation, histidine => N-formiminoglutamate => glutamate (M00045)
  NADH:quinone oxidoreductase, prokaryotes (M00144)
  Succinate dehydrogenase, prokaryotes (M00149)
  Citrate cycle, first carbon oxidation, oxaloacetate => 2-oxoglutarate (M00010)
  Citrate cycle, second carbon oxidation, 2-oxoglutarate => oxaloacetate (M00011)
  Glyoxylate cycle (M00012)
  Glycolysis, core module involving three-carbon compounds (M00002)
  Gluconeogenesis, oxaloacetate => fructose-6P (M00003)
  Pentose phosphate pathway (Pentose phosphate cycle) (M00004)
  PRPP biosynthesis, ribose-5P => PRPP (M00005)
  Pentose phosphate pathway, oxidative phase, glucose-6P => ribulose-5P (M00006)
  Glycolysis (Embden-Meyerhof pathway), glucose => pyruvate (M00001)
  NAD biosynthesis, aspartate => quinolinate => NAD (M00115)
  Menaquinone biosynthesis, chorismate (+ polyprenyl-PP) => menaquinol (M00116)
  Ubiquinone biosynthesis, prokaryotes, chorismate (+ polyprenyl-PP) => ubiquinol (M00117)
  Glutathione biosynthesis, glutamate => glutathione (M00118)
  Pantothenate biosynthesis, valine/L-aspartate => pantothenate (M00119)
  Pentose phosphate pathway, non-oxidative phase, fructose-6P => ribose-5P (M00007)
  Entner-Doudoroff pathway, glucose-6P => glyceraldehyde-3P + pyruvate (M00008)
  Citrate cycle (TCA cycle, Krebs cycle) (M00009)
  Proline biosynthesis, glutamate => proline (M00015)
  Lysine biosynthesis, succinyl-DAP pathway, aspartate => lysine (M00016)
  Methionine biosynthesis, aspartate => homoserine => methionine (M00017)
  Threonine biosynthesis, aspartate => homoserine => threonine (M00018)
  Coenzyme A biosynthesis, pantothenate => CoA (M00120)
  Heme biosynthesis, plants and bacteria, glutamate => heme (M00121)
  Biotin biosynthesis, pimeloyl-ACP/CoA => biotin (M00123)
  Pyridoxal phosphate biosynthesis, erythrose-4P => pyridoxal-P (M00124)
  Assimilatory sulfate reduction, sulfate => H2S (M00176)
  Homoprotocatechuate degradation, homoprotocatechuate => 2-oxohept-3-enedioate (M00533)
  UDP-Glc biosynthesis, Glc => UDP-Glc (M00549)
  Betaine biosynthesis, choline => betaine (M00555)
  Glycine cleavage system (M00621)
  Galactose degradation, Leloir pathway, galactose => alpha-D-glucose-1P (M00632)
  Und-P-alpha-L-Ara4N biosynthesis, UDP-Glc => UDP-L-Ara4FN => Und-P-alpha-L-Ara4N (M00761)
  Cytochrome o ubiquinol oxidase (M00417)
  UDP-Gal biosynthesis, Gal => UDP-Gal (M00554)
  Dissimilatory nitrate reduction, nitrate => ammonia (M00530)
  Isoleucine biosynthesis, threonine => 2-oxobutanoate => isoleucine (M00570)
  Galacturonate degradation, bacteria, galacturonate => pyruvate + glyceraldehyde-3P (M00631)
  F-type ATPase, prokaryotes and chloroplasts (M00157)
  Phosphate acetyltransferase-acetate kinase pathway, acetyl-CoA => acetate (M00579)
  Leucine biosynthesis, 2-oxoisovalerate => 2-oxoisocaproate (M00432)
  Fatty acid biosynthesis, initiation (M00082)
  Fatty acid biosynthesis, elongation (M00083)
  CAM (Crassulacean acid metabolism), dark (M00168)
  Pyruvate oxidation, pyruvate => acetyl-CoA (M00307)
  beta-Oxidation (M00087)
  Phosphatidylethanolamine (PE) biosynthesis, PA => PS => PE (M00093)
  Arginine biosynthesis, ornithine => arginine (M00844)
  Siroheme biosynthesis, glutamyl-tRNA => siroheme (M00846)
  Glycogen degradation, glycogen => glucose-6P (M00855)
  Glycogen biosynthesis, glucose-1P => glycogen/starch (M00854)
  Arginine succinyltransferase pathway, arginine => glutamate (M00879)
  Lipoic acid biosynthesis, plants and bacteria, octanoyl-ACP => dihydrolipoyl-E2/H (M00881)
  Molybdenum cofactor biosynthesis, GTP => molybdenum cofactor (M00880)
  Pyrimidine deoxyribonucleotide biosynthesis, UDP => dTTP (M00938)
  Proline degradation, proline => glutamate (M00970)
  UDP-GlcNAc biosynthesis, prokaryotes, Fru-6P => UDP-GlcNAc (M00909)
  Aerobactin biosynthesis, lysine => aerobactin (M00918)
  Ubiquinone biosynthesis, O2-independent, prokaryotes, chorismate (+ polyprenyl-PP) => ubiquinol (M00989)
  UDP-MurNAc biosynthesis, Fru-6P => UDP-MurNAc (M00995)
  Deferoxamine biosynthesis, lysine => deferoxamine E/B (M01053)
  GDP-DDmanHep biosynthesis, sedoheptulose-7P => GDP-DDmanHep (M01028)
  PreQ1 biosynthesis, GTP => 7-Aminomethyl-7-deazaguanine (M00988)
  UDP-ManNAcA biosynthesis, UDP-GlcNAc => UDP-ManNAcA (M01014)
  dTDP-D-Fuc4NAc biosynthesis, Glc-1P => dTDP-D-Fuc4NAc (M01025)

## Related pathways
  Glycolysis / Gluconeogenesis; Citrate cycle (TCA cycle); Pentose phosphate pathway; Pentose and glucuronate interconversions; Fructose and mannose metabolism; Galactose metabolism; Ascorbate and aldarate metabolism; Fatty acid biosynthesis; Fatty acid degradation; Mycolic acid biosynthesis; Ubiquinone and other terpenoid-quinone biosynthesis; Oxidative phosphorylation; Arginine biosynthesis; Purine metabolism; Pyrimidine metabolism; Alanine, aspartate and glutamate metabolism; Glycine, serine and threonine metabolism; Monobactam biosynthesis; Cysteine and methionine metabolism; Valine, leucine and isoleucine degradation; Valine, leucine and isoleucine biosynthesis; Lysine biosynthesis; Lysine degradation; Arginine and proline metabolism; Carbapenem biosynthesis; Histidine metabolism; Tyrosine metabolism; Phenylalanine metabolism; Chlorocyclohexane and chlorobenzene degradation; Benzoate degradation; Fluorobenzoate degradation; Tryptophan metabolism; Phenylalanine, tyrosine and tryptophan biosynthesis; Novobiocin biosynthesis; beta-Alanine metabolism; Taurine and hypotaurine metabolism; Phosphonate and phosphinate metabolism; Selenocompound metabolism; Cyanoamino acid metabolism; D-Amino acid metabolism; Glutathione metabolism; Starch and sucrose metabolism; Other glycan degradation; Amino sugar and nucleotide sugar metabolism; Streptomycin biosynthesis; Polyketide sugar unit biosynthesis; Acarbose and validamycin biosynthesis; Lipopolysaccharide biosynthesis; O-Antigen nucleotide sugar biosynthesis; O-Antigen repeat unit biosynthesis; Exopolysaccharide biosynthesis; Peptidoglycan biosynthesis; Teichoic acid biosynthesis; Glycerolipid metabolism; Inositol phosphate metabolism; Glycerophospholipid metabolism; Ether lipid metabolism; alpha-Linolenic acid metabolism; Sphingolipid metabolism; Pyruvate metabolism; Toluene degradation; Chloroalkane and chloroalkene degradation; Naphthalene degradation; Aminobenzoate degradation; Glyoxylate and dicarboxylate metabolism; Nitrotoluene degradation; Propanoate metabolism; Butanoate metabolism; C5-Branched dibasic acid metabolism; One carbon pool by folate; Methane metabolism; Carbon fixation by Calvin cycle; Other carbon fixation pathways; Thiamine metabolism; Riboflavin metabolism; Vitamin B6 metabolism; Nicotinate and nicotinamide metabolism; Pantothenate and CoA biosynthesis; Biotin metabolism; Lipoic acid metabolism; Folate biosynthesis; Porphyrin metabolism; Terpenoid backbone biosynthesis; Pinene, camphor and geraniol degradation; Nitrogen metabolism; Sulfur metabolism; Caprolactam degradation; Degradation of flavonoids; Biosynthesis of various other secondary metabolites; Biosynthesis of various plant secondary metabolites; Biosynthesis of unsaturated fatty acids; Biosynthesis of siderophore group nonribosomal peptides
